One subsystem of AGORA2 Salmonella enterica subsp enterica serovar Newport str CVM 21538, a genome-scale metabolic model of Salmonella enterica subsp enterica serovar Newport str CVM 21538, version 2.01: 13 reactions and 21 genes.

1. S-Alkyl-L-cysteine S-oxide alkyl-sulfenate-lyase
   S-Alkyl-L-cysteine S-oxide <=> 2-aminoacrylic acid + Alkyl sulfenate  (cytosol)
   Genes: SEEN538_RS03270 or WP_000130260.1

2. Adenosine phosphosulfate reductase (Menaquinol), EC 1.8.4.8
   Menaquinol 8 + Phosphoadenosine phosphosulfate => 2 H+ + Menaquinone 8 + adenosine 3,5-bismonophosphate(4-) + Sulfite  (cytosol)
   Genes: 796731.3.4195_12.peg

3. 3-Phosphoadenylylsulfate:triglucosyl-1-O-alkyl-2-O-acylglycerol 6-sulfotransferase
   alpha-D-Glucosyl-1,6-alpha-D-glucosyl-1,6-alpha-D-glucosyl-1,3-1-O- alkyl-2-O-acylglycerol + Phosphoadenosine phosphosulfate <=> 6-Sulfo-alpha-D-glucosyl-1,6-alpha-D-glucosyl-1,6-alpha-D-glucosyl- 1,3-1-O-alkyl-2-O-acylglycerol + H+ + adenosine 3,5-bismonophosphate(4-)  (cytosol)
   Genes: WP_000460259.1 or WP_000899639.1

4. sulfite reductase (NADPH2), EC 1.8.1.2
   5 H+ + 3 NADPH + Sulfite => 3 H2O + Hydrogen sulfide + 3 NADP+  (cytosol)
   Genes: 796731.3.4196_14.peg or 796731.3.4197_15.peg

5. Thiosulfate thiol sulfurtransferase
   2 Reduced glutathione + thiosulfate(2-) <=> Oxidized glutathione + Hydrogen sulfide + Sulfite  (cytosol)
   Genes: WP_000143859.1

6. Thiosulfate Sulfurtransferase, EC 2.8.1.1
   hydrogen cyanide + thiosulfate(2-) <=> H+ + Sulfite + thiocyanate  (cytosol)
   Genes: SEEN538_RS01430

7. thiol-containing-reductant:hydroperoxide oxidoreductase
   2 Aryl thiol + Hydroperoxide <=> H2O + alcohol + Oxidized thiol-containing reductant (R-S-S-R)  (cytosol)
   Genes: WP_001129113.1 or WP_000244731.1

8. 2-mercaptoethanesulfonate,acetoacetate:NADP+ oxidoreductase
   Acetoacetate + Coenzyme M + NADP+ <=> CO2 + NADPH + 2-(2-Oxopropylthio)ethanesulfonate  (cytosol)
   Genes: WP_000537406.1

9. S-Methyl-3-phospho-1-thio-D-glycerate phosphohydrolase
   H2O + S-Methyl-3-phospho-1-thio-D-glycerate <=> H+ + S-Methyl-1-thio-D-glycerate + phosphate  (cytosol)
   Genes: WP_000359649.1 or SEEN538_RS01620

10. Sulfoacetaldehyde acetyltransferase, EC 2.3.3.15
   phosphate + Sulfoacetaldehyde => Acetyl phosphate + H+ + Sulfite  (cytosol)
   Genes: SEEN538_RS18265 or WP_000132749.1

11. Sulfate adenyltransferase, EC 2.7.7.4
   ATP + GTP + H2O + sulfate => 5-adenylyl sulfate(2-) + GDP + phosphate + Diphosphate  (cytosol)
   Genes: SEEN538_RS04600 and (WP_000372384.1 or SEEN538_RS04595)

12. AMP,sulfite:thioredoxin-disulfide oxidoreductase(adenosine-5-phosphosulfate-forming), EC 1.8.4.10
   H2O + Phosphoadenosine phosphosulfate + Reduced thioredoxin => AMP + 2 H+ + phosphate + Sulfite + Oxidized thioredoxin  (cytosol)
   Genes: SEEN538_RS04535 and unknown gene

13. Thioredoxin reductase (EC 1.8.1.9)
   H+ + NADPH + Oxidized thioredoxin <=> NADP+ + Reduced thioredoxin  (cytosol)
   Genes: SEEN538_RS15355

Genes: SEEN538_RS03270, WP_000130260.1, 796731.3.4195_12.peg, WP_001129113.1, WP_000244731.1, WP_000537406.1, WP_000359649.1, SEEN538_RS01620, SEEN538_RS04535, SEEN538_RS18265, WP_000132749.1, SEEN538_RS04600, WP_000372384.1, SEEN538_RS04595, 796731.3.4196_14.peg, 796731.3.4197_15.peg, WP_000460259.1, WP_000899639.1, SEEN538_RS01430, SEEN538_RS15355, WP_000143859.1

Subsystem: Sulfur metabolism